One subsystem of Geobacillus kaustophilus HTA426 SEED model (ModelSEED/ProjectNotebooks), a genome-scale metabolic model of Geobacillus kaustophilus HTA426: 4 reactions and 4 genes.

1. ATP:L-glutamate 5-phosphotransferase, EC 2.7.2.11
   ATP + L-Glutamate + H+ <-> ADP + L-Glutamyl 5-phosphate  (cytosol)
   Genes: peg.897

2. L-Glutamate-5-semialdehyde:NADP+ 5-oxidoreductase (phosphorylationg), EC 1.2.1.41
   NADPH + L-Glutamyl 5-phosphate -> NADP + Phosphate + L-Glutamate5-semialdehyde  (cytosol)
   Genes: peg.898

3. L-Proline:NAD+ 5-oxidoreductase, EC 1.5.1.2
   NAD + L-Proline <-> NADH + H+ + 1-Pyrroline-5-carboxylate  (cytosol)
   Genes: peg.1191

4. L-Proline:NADP+ 5-oxidoreductase, EC 1.5.1.2
   NADP + L-Proline <-> NADPH + H+ + 1-Pyrroline-5-carboxylate  (cytosol)
   Genes: (peg.1191) or (peg.2610)

Genes: peg.897, peg.1191, peg.2610, peg.898

Subsystem: Proline Synthesis